Fatty acid biosynthesis in an organism or community that the file does not name
Subsystem of models (egreen18/LrGG_GEM), a genome-scale metabolic model of an organism or community that the file does not name. It holds 5 reactions and 1 gene.
The model file names no subsystems; reactions are grouped by the subsystem or pathway that their identifiers have in BiGG, VMH, KEGG or MetaCyc, so a group may be only a fragment of its pathway.

- H+ + ACP + ddca -> H2O + Dodecanoyl-ACP in the cytosol. Dodecanoyl-[acyl-carrier-protein] hydrolase (EC 3.1.2.21, 3.1.2.14), no gene assigned.
- H+ + ACP + Myristic acid -> H2O + Myristoyl-ACP in the cytosol. fatty-acyl-ACP hydrolase (EC 3.1.2.14), no gene assigned.
- CO2 + CoA + Acetoacetyl-ACP -> Acetyl-CoA + Malonyl-acyl-carrierprotein- in the cytosol. FabH (EC 2.3.1.180), no gene assigned.
- ATP + Acetyl-CoA + H2CO3 <-> H+ + ADP + Phosphate + Malonyl-CoA in the cytosol. Acetyl-CoA:carbon-dioxide ligase (ADP-forming) (EC 6.4.1.2), encoded by G_LGG_RS10165 [LGG_RS10165].
- ACP + ocdca -> H2O + Octadecanoyl-ACP in the cytosol. fatty-acyl-ACP hydrolase (EC 3.1.2.14), no gene assigned.